Taurine and hypotaurine metabolism in Helicobacter pylori
Subsystem of 210.8698 (emmamglass/Bacterial_Pathogens_GENRE_Database), a genome-scale metabolic model of Helicobacter pylori. It holds 3 reactions and 5 genes.
The model file names no subsystems; reactions are grouped by the subsystem or pathway that their identifiers have in BiGG, VMH, KEGG or MetaCyc, so a group may be only a fragment of its pathway.
The model names genes by KEGG entries, such as hey:MWE_1302. These are probably homologs, not this organism's own genes.

reaction | equation | compartment | EC | gene rule | PMID
rxn06025_c: (5-L-Glutamyl)-Peptide:Taurine 5-Glutamyltransferase | Taurine + (5-L-Glutamyl)-peptide ⇌ 5-Glutamyl-taurine + Peptide | cytosol | 2.3.2.2 | hey:MWE_1302 | -
rxn34298_c: Acetyl-Coa:Phosphate Acetyltransferase | Phosphate + Acetyl-CoA ⇌ Acetylphosphate + CoA | cytosol | 2.3.1.8 | hpa:HPAG1_0885 or hpo:HMPREF4655_21138 | -
rxn34299_c: Acetate Kinase (Ec:2.7.2.1) | ATP + Acetate ⇌ ADP + Acetylphosphate | cytosol | 2.7.2.1, 2.7.2.15 | hpyd:HPOKI128_04335 or hcn:HPB14_04390 | -

Genes: hey:MWE_1302, hpa:HPAG1_0885, hpo:HMPREF4655_21138, hpyd:HPOKI128_04335, hcn:HPB14_04390